Carbohydrates and related molecules in an organism or community that the file does not name
Subsystem of SRR9206346.asm1 (Gibbons-Lab/2021_microbiome_course_data), a genome-scale metabolic model of an organism or community that the file does not name. It holds 6 reactions and 4 genes.
The model file names no subsystems; reactions are grouped by the subsystem or pathway that their identifiers have in BiGG, VMH, KEGG or MetaCyc, so a group may be only a fragment of its pathway.

- H2O + NAD+ + Pentanal -> 2 H+ + NADH + Pentanoate in the cytosol. Aldehyde dehydrogenase  pentanal  NAD (EC 1.2.1.19, 1.2.1.24, 1.2.1.3), no gene assigned. MetaNetX MNXR95757.
- Formamide + H2O -> Formate + Ammonium in the cytosol. FORAMD (EC 3.5.1.49), no gene assigned. Rhea 21948, 21949; KEGG R00524; MetaNetX MNXR99615.
- 2-Inosose + ATP -> ADP + Dihydroxyacetone phosphate + 2 H+ + Malonate semialdehyde in the cytosol. Inositol catabolic reactions  lumped, encoded by k141_75_50. MetaNetX MNXR100843.
- Alpha L Arabinan + 3 H2O -> 3 L-Arabinose in the extracellular space. Alpha N arabinofuranosidase, encoded by k141_52_21. MetaNetX MNXR100955.
- Beta D glucose 6 phosphate <-> Beta D Glucose 1 phosphate in the cytosol. B phosphoglucomutase (EC 5.4.2.6), encoded by k141_72_20. Rhea 20113, 20114; KEGG R02728; MetaNetX MNXR102549.
- FADH2 [cytosol] + 2 H+ [extracellular space] + Menaquinone 7 [cytosol] -> FAD [cytosol] + 2 H+ [cytosol] + Menaquinol 7 [cytosol]. Succinate dehydrogenase, encoded by k141_24_105. MetaNetX MNXR104631.